# Cardiolipin Biosynthesis CL(i-15:0/18:2(9Z,11Z)/i-22:0/24:0) (PW244220)

Organism: Homo sapiens
Category: Metabolic

## Summary
Cardiolipin (CL) is an important component of the inner mitochondrial membrane where it constitutes about 20% of the total lipid composition. It is essential for the optimal function of numerous enzymes that are involved in mitochondrial energy metabolism (Wikipedia). Cardiolipin biosynthesis occurs mainly in the mitochondria, but there also exists an alternative synthesis route for CDP-diacylglycerol that takes place in the endoplasmic reticulum. This second route may supplement this pathway. All membrane-localized enzymes are coloured dark green in the image. First, dihydroxyacetone phosphate (or glycerone phosphate) from glycolysis is used by the cytosolic enzyme glycerol-3-phosphate dehydrogenase [NAD(+)] to synthesize sn-glycerol 3-phosphate. Second, the mitochondrial outer membrane enzyme glycerol-3-phosphate acyltransferase esterifies an acyl-group to the sn-1 position of sn-glycerol 3-phosphate to form 1-acyl-sn-glycerol 3-phosphate (lysophosphatidic acid or LPA). Third, the enzyme 1-acyl-sn-glycerol-3-phosphate acyltransferase converts LPA into phosphatidic acid (PA or 1,2-diacyl-sn-glycerol 3-phosphate) by esterifying an acyl-group to the sn-2 position of the glycerol backbone. PA is then transferred to the inner mitochondrial membrane to continue cardiolipin synthesis. Fourth, magnesium-dependent phosphatidate cytidylyltransferase catalyzes the conversion of PA into CDP-diacylglycerol. Fifth, CDP-diacylglycerol--glycerol-3-phosphate 3-phosphatidyltransferase synthesizes phosphatidylglycerophosphate (PGP). Sixth, phosphatidylglycerophosphatase and protein-tyrosine phosphatase dephosphorylates PGP to form phosphatidylglycerol (PG). Last, cardiolipin synthase catalyzes the synthesis of cardiolipin by transferring a phosphatidyl group from a second CDP-diacylglycerol to PG. It requires a divalent metal cation cofactor.

## Reactions among these elements
1. Dihydroxyacetone phosphate + NADH => Glycerol 3-phosphate + NAD; enzyme: Glycerol-3-phosphate dehydrogenase [NAD(+)], cytoplasmic (GPD1)
2. Isopentadecanoyl-CoA + Glycerol 3-phosphate => Coenzyme A + LysoPA(i-15:0/0:0); enzyme: Glycerol-3-phosphate acyltransferase

## Proteins
Glycerol-3-phosphate dehydrogenase [NAD(+)], cytoplasmic (GPD1, P21695); 1-Acyl-sn-glycerol-3-phosphate acyltransferase epsilon (AGPAT5, Q9NUQ2); Phosphatidate cytidylyltransferase 2 (CDS2, O95674); CDP-diacylglycerol--glycerol-3-phosphate 3-phosphatidyltransferase, mitochondrial (PGS1, Q32NB8); Phosphatidylglycerophosphatase and protein-tyrosine phosphatase 1 (PTPMT1, Q8WUK0); Cardiolipin synthase (CRLS1, Q9UJA2); Glycerol-3-phosphate acyltransferase

## Genes in the diagram
GPAM

## Metabolites
(9Z,11Z)-Octadecadienoyl-CoA; CDP-DG(i-15:0/18:2(9Z,11Z)); Coenzyme A; Cytidine monophosphate; Cytidine triphosphate; Dihydroxyacetone phosphate; Glycerol 3-phosphate; Hydrogen Ion; Isopentadecanoyl-CoA; LysoPA(i-15:0/0:0); NAD; NADH; PG(16:0/16:0); Phosphate; Pyrophosphate; Water

## References
PMID 16678169, PMID 21173190, PMID 22409430, PMID 18238778, PMID 16460752